Sphingolipid metabolism in Rahnella aquatilis HX2
Subsystem of Path2Models BMID000000141968, a genome-scale metabolic model of Rahnella aquatilis HX2. It holds 5 reactions and 4 genes.
The model assigns no subsystems; reactions are grouped by the KEGG pathway of their KEGG reaction, so a group may be only a fragment of its pathway. Arrows are two-way because the pipeline did not curate directions.

reaction | equation | compartment | EC | gene rule | PMID
Digalactosylceramide galactohydrolase | H2O + lactosyl-N-acylsphingosine <=> D-galactosyl-N-acylsphingosine + D-galactopyranose | intracellular | 3.2.1.22 | Q7S_00090 or Q7S_13360 | -
R06099 | H2O + lactosyl-N-acylsphingosine <=> beta-D-glucosyl-(1<->1)-ceramide + D-galactopyranose | intracellular | 3.2.1.23 | Q7S_17720 | -
UDP-glucose:N-acylsphingosine D-glucosyltransferase | H(+) + UDP + beta-D-glucosyl-(1<->1)-ceramide <=> N-acylsphingosine + UDP-D-glucose(2-) | intracellular | 2.4.1.80 | Q7S_11875 | -
D-Glucosyl-N-acylsphingosine glucohydrolase | H2O + beta-D-glucosyl-(1<->1)-ceramide <=> N-acylsphingosine + D-glucopyranose | intracellular | 3.2.1.45, 3.2.1.62 | Q7S_11875 | -
UDP-galactose:beta-D-glucosyl-(1<->1)-ceramide beta-1,4-galactosyltransferase | H(+) + UDP + lactosyl-N-acylsphingosine <=> beta-D-glucosyl-(1<->1)-ceramide + UDP-alpha-D-galactose | intracellular | 2.4.1.274, 2.4.1.275 | Q7S_17720 | -

Genes: Q7S_00090, Q7S_13360, Q7S_17720, Q7S_11875